# Cardiolipin Biosynthesis CL(i-14:0/i-13:0/a-17:0/a-17:0)[rac] (SMP0558558)

Organism: Bos taurus
Category: Metabolite Pathway / Metabolic
Propagated by homology from SMP0383829

## Summary
Cardiolipin (CL) is an important component of the inner mitochondrial membrane where it constitutes about 20% of the total lipid composition. It is essential for the optimal function of numerous enzymes that are involved in mitochondrial energy metabolism (Wikipedia). Cardiolipin biosynthesis occurs mainly in the mitochondria, but there also exists an alternative synthesis route for CDP-diacylglycerol that takes place in the endoplasmic reticulum. This second route may supplement this pathway. All membrane-localized enzymes are coloured dark green in the image. First, dihydroxyacetone phosphate (or glycerone phosphate) from glycolysis is used by the cytosolic enzyme glycerol-3-phosphate dehydrogenase [NAD(+)] to synthesize sn-glycerol 3-phosphate. Second, the mitochondrial outer membrane enzyme glycerol-3-phosphate acyltransferase esterifies an acyl-group to the sn-1 position of sn-glycerol 3-phosphate to form 1-acyl-sn-glycerol 3-phosphate (lysophosphatidic acid or LPA). Third, the enzyme 1-acyl-sn-glycerol-3-phosphate acyltransferase converts LPA into phosphatidic acid (PA or 1,2-diacyl-sn-glycerol 3-phosphate) by esterifying an acyl-group to the sn-2 position of the glycerol backbone. PA is then transferred to the inner mitochondrial membrane to continue cardiolipin synthesis. Fourth, magnesium-dependent phosphatidate cytidylyltransferase catalyzes the conversion of PA into CDP-diacylglycerol. Fifth, CDP-diacylglycerol--glycerol-3-phosphate 3-phosphatidyltransferase synthesizes phosphatidylglycerophosphate (PGP). Sixth, phosphatidylglycerophosphatase and protein-tyrosine phosphatase dephosphorylates PGP to form phosphatidylglycerol (PG). Last, cardiolipin synthase catalyzes the synthesis of cardiolipin by transferring a phosphatidyl group from a second CDP-diacylglycerol to PG. It requires a divalent metal cation cofactor.

## Reactions among these elements
1. Dihydroxyacetone phosphate + NADH => Glycerol 3-phosphate + NAD; enzyme: Glycerol-3-phosphate dehydrogenase [NAD(+)], cytoplasmic (GPD1)
2. Isotetradecanoyl-CoA + Glycerol 3-phosphate => Coenzyme A + LysoPA(i-14:0/0:0); enzyme: Glycerol-3-phosphate acyltransferase
3. LysoPA(i-14:0/0:0) + Isotridecanoyl-CoA => PA(i-14:0/i-13:0) + Coenzyme A; enzyme: 1-Acyl-sn-glycerol-3-phosphate acyltransferase epsilon
4. Cytidine triphosphate + PA(i-14:0/i-13:0) => Pyrophosphate + CDP-DG(i-14:0/i-13:0); enzyme: Phosphatidate cytidylyltransferase 2
5. CDP-DG(i-14:0/i-13:0) + Glycerol 3-phosphate => PGP(i-14:0/i-13:0) + Cytidine monophosphate; enzyme: CDP-diacylglycerol--glycerol-3-phosphate 3-phosphatidyltransferase, mitochondrial

## Proteins
Glycerol-3-phosphate dehydrogenase [NAD(+)], cytoplasmic (GPD1, Q5EA88); Glycerol-3-phosphate dehydrogenase [NAD(+)], cytoplasmic (GPD1, Q2HJE6); Phosphatidate cytidylyltransferase 2 (CDS2, A0JNC1); CDP-diacylglycerol--glycerol-3-phosphate 3-phosphatidyltransferase, mitochondrial (PGS1, Q2KJ28); Glycerol-3-phosphate acyltransferase; 1-Acyl-sn-glycerol-3-phosphate acyltransferase epsilon; Phosphatidylglycerophosphatase and protein-tyrosine phosphatase 1; Cardiolipin synthase

## Genes in the diagram
GPAM, AGPAT4, PTPMT1, CRLS1

## Metabolites
CDP-DG(a-17:0/a-17:0); CDP-DG(i-14:0/i-13:0); Coenzyme A; Cytidine monophosphate; Cytidine triphosphate; Dihydroxyacetone phosphate; Glycerol 3-phosphate; Hydrogen Ion; Isotetradecanoyl-CoA; Isotridecanoyl-CoA; LysoPA(i-14:0/0:0); NAD; NADH; PA(i-14:0/i-13:0); PG(16:0/16:0); PGP(i-14:0/i-13:0); Phosphate; Pyrophosphate; Water

## References
PMID 16305752, PMID 16276094, PMID 19393038